KBase model GCF_000007565.2: Reactions with no subsystem (part 1 of 2)
Organism: Pseudomonas putida KT2440
212 reactions and 230 genes.

reaction | equation | compartment | EC | gene rule | PMID
FACOAL160(ISO) | ATP + CoA + fa6 -> PPi + AMP + fa6coa | cytosol | 6.2.1.3 | PP_4549 and PP_4550 and PP_2038 and PP_2563 and PP_2709 and PP_4219 and PP_3015 and PP_2766 and PP_3458 and PP_4243 and PP_4220 | -
isohexadecanoyl-1-acylglycerol-3-phosphate O-acyltransferase | fa6coa + 1-isohexadecanoyl-sn-glycerol 3-phosphate -> CoA + H+ + 1,2-diisohexadecanoyl-sn-glycerol 3-phosphate | cytosol | 2.3.1.51 | PP_0058 and PP_1844 and PP_0923 | -
isohexadecanoyl-phosphatidate cytidylyltransferase | CTP + 1,2-diisohexadecanoyl-sn-glycerol 3-phosphate <-> PPi + H+ + CDP-1,2-diisohexadecanoylglycerol | cytosol | 2.7.7.41 | PP_1596 | -
isohexadecanoyl-CDPdiacylglycerol-serine O-phosphatidyltransferase | L-Serine + CDP-1,2-diisohexadecanoylglycerol -> CMP + 2 H+ + Diisohexadecanoylphosphatidylserine | cytosol | 2.7.8.8 | PP_4677 and PP_3664 | -
isohexadecanoyl-phosphatidylserine decarboxylase | 2 H+ + Diisohexadecanoylphosphatidylserine <-> CO2 + Diisohexadecanoylphosphatidylethanolamine | cytosol | 4.1.1.65 | PP_4908 | -
isohexadecanoyl-CDPdiacylglycerol:sn-glycerol-3-phosphate 3-phosphatidyltransferase | Glycerol-3-phosphate + CDP-1,2-diisohexadecanoylglycerol <-> CMP + Diisohexadecanoylphosphatidylglycerophosphate | cytosol | 2.7.8.5 | PP_4097 | -
isohexadecanoyl-Phosphatidylglycerophosphate phosphohydrolase | H2O + Diisohexadecanoylphosphatidylglycerophosphate -> Phosphate + H+ + Diisohexadecanoylphosphatidylglycerol | cytosol | 3.1.3.27 | PP_0520 | -
isohexadecanoyl-cardiolipin synthase | 2 Diisohexadecanoylphosphatidylglycerol <-> Glycerol + Isohexadecanoylcardiolipin (B. subtilis) | cytosol | - | PP_5364 and PP_3264 and PP_0892 and PP_5276 | -
stearoyl-cardiolipin synthase | 2 Phosphatidylglycerol dioctadecanoyl <-> Glycerol + Stearoylcardiolipin (B. subtilis) | cytosol | - | PP_3264 and PP_5276 and PP_0892 and PP_5364 | -
isoheptadecanoyl-cardiolipin synthase | 2 Diisoheptadecanoylphosphatidylglycerol <-> Glycerol + Isoheptadecanoylcardiolipin (B. subtilis) | cytosol | - | PP_5364 and PP_5276 and PP_0892 and PP_3264 | -
anteisoheptadecanoyl-cardiolipin synthase | 2 Dianteisoheptadecanoylphosphatidylglycerol <-> Glycerol + Anteisoheptadecanoylcardiolipin (B. subtilis) | cytosol | - | PP_5364 and PP_3264 and PP_0892 and PP_5276 | -
myristoyl-cardiolipin synthase | 2 Phosphatidylglycerol ditetradecanoyl <-> Glycerol + Myristoylcardiolipin (B. subtilis) | cytosol | - | PP_5276 and PP_3264 and PP_0892 and PP_5364 | -
isopentadecanoyl-cardiolipin synthase | 2 Diisopentadecanoylphosphatidylglycerol <-> Glycerol + Isopentadecanoylcardiolipin (B. subtilis) | cytosol | - | PP_5364 and PP_3264 and PP_0892 and PP_5276 | -
palmitoyl-cardiolipin synthase | 2 Phosphatidylglycerol dihexadecanoyl <-> Glycerol + Palmitoylcardiolipin (B. subtilis) | cytosol | - | PP_5364 and PP_3264 and PP_0892 and PP_5276 | -
isotetradecanoyl-cardiolipin synthase | 2 Diisotetradecanoylphosphatidylglycerol <-> Glycerol + Isotetradecanoylcardiolipin (B. subtilis) | cytosol | - | PP_5364 and PP_5276 and PP_0892 and PP_3264 | -
anteisopentadecanoyl-cardiolipin synthase | 2 Dianteisopentadecanoylphosphatidylglycerol <-> Glycerol + Anteisopentadecanoylcardiolipin (B. subtilis) | cytosol | - | PP_5364 and PP_3264 and PP_0892 and PP_5276 | -
GramNegativeBiomass auto biomass | 35.5403 H2O + 40.1102 ATP + 0.00309647 NAD + 0.00309647 NADP + 0.00309647 CoA + 0.00309647 FAD + 0.00309647 Pyridoxal phosphate + 0.00309647 S-Adenosyl-L-methionine + 0.219088 L-Glutamate + 0.00309647 Heme + 0.00309647 Mn2+ + 0.50987 Glycine + 0.00309647 Zn2+ + 0.427934 L-Alanine + 0.135407 GTP + 0.285438 L-Lysine + 0.200831 L-Aspartate + 0.00309647 GSH + 0.00309647 Sulfate + 0.246697 L-Arginine + 0.0841036 CTP + 0.219088 L-Glutamine + 0.179456 L-Serine + 0.00309647 TPP + 0.00309647 Cu2+ + 0.127801 L-Methionine + 0.0908319 UTP + 0.00309647 Ca2+ + 0.0472019 L-Tryptophan + 0.154519 L-Phenylalanine + 0.120677 L-Tyrosine + 0.0761465 L-Cysteine + 0.00309647 Tetrahydrofolate + 0.00309647 Cl- + 0.375389 L-Leucine + 0.0123345 dATP + 0.00309647 Putrescine + 0.0792636 L-Histidine + 0.184355 L-Proline + 0.200831 L-Asparagine + 0.00309647 Co2+ + 0.352233 L-Valine + 0.211073 L-Threonine + 0.00309647 Calomide + 0.00309647 10-Formyltetrahydrofolate + 0.00309647 K+ + 0.00309647 Riboflavin + 0.0197031 dGTP + 0.00309647 Mg + 0.00309647 Spermidine + 0.241799 L-Isoleucine + 0.00309647 5-Methyltetrahydrofolate + 0.0197031 dCTP + 0.0123345 TTP + 0.00309647 Siroheme + 0.0250106 Bactoprenyl diphosphate + 0.00309647 Fe2+ + 0.00309647 fe3 + 0.00309647 ACP + 0.00309647 2-Demethylmenaquinone 8 + 0.0250106 core oligosaccharide lipid A + 0.00309647 Menaquinone 8 + 0.010648 phosphatidylethanolamine dioctadecanoyl + 0.010648 Phosphatidylglycerol dioctadecanoyl + 0.00309647 Ubiquinone-8 + 0.0250106 Peptidoglycan polymer (n subunits) + 0.010648 Diisoheptadecanoylphosphatidylethanolamine + 0.010648 Dianteisoheptadecanoylphosphatidylethanolamine + 0.010648 Diisoheptadecanoylphosphatidylglycerol + 0.010648 Dianteisoheptadecanoylphosphatidylglycerol + 0.010648 Stearoylcardiolipin (B. subtilis) + 0.010648 Isoheptadecanoylcardiolipin (B. subtilis) + 0.010648 Anteisoheptadecanoylcardiolipin (B. subtilis) + Protein biosynthesis + DNA replication + RNA transcription -> 40 ADP + 39.9969 Phosphate + 0.484593 PPi + 40 H+ + 0.00309647 Dimethylbenzimidazole + 0.00309647 Cobinamide + Biomass + 0.00309647 apo-ACP + 0.0250106 Peptidoglycan polymer (n-1 subunits) | cytosol | - | - | -
Peptidoglycan subunit synthesis | Undecaprenyl-diphospho-N-acetylmuramoyl--N-acetylglucosamine-L-ala-D-glu-meso-2-6-diaminopimeloyl-D-ala-D-ala + Peptidoglycan polymer (n-1 subunits) <-> Bactoprenyl diphosphate + Peptidoglycan polymer (n subunits) | cytosol | - | PP_4683 and PP_5084 | -
isohexadecanoyl-Diacylglycerol kinase | ATP + 1,2-Diisohexadecanoyl-sn-glycerol <-> ADP + 1,2-diisohexadecanoyl-sn-glycerol 3-phosphate | cytosol | 2.7.1.107 | PP_2973 and PP_1636 | -
isohexadecanoyl-glycerol-3-phosphate O-acyltransferase | Glycerol-3-phosphate + fa6coa -> CoA + 1-isohexadecanoyl-sn-glycerol 3-phosphate | cytosol | 2.3.1.15 | PP_1520 or (PP_1912 and PP_0391) | -
14-methyl-pentadecanoyl-ACP:[acyl-carrier-protein] transferase | CoA + 2 H+ + 14-methyl-pentadecanoyl-ACP <-> fa6coa + ACP | cytosol | 2.3.1.0 | PP_1913 | -
[Acyl-carrier-protein] acetyltransferase | CoA + Myristoyl-ACP <-> Myristoyl-CoA + ACP | cytosol | - | PP_1913 | -
myristoyl-glycerol-3-phosphate O-acyltransferase | Glycerol-3-phosphate + Myristoyl-CoA -> CoA + 1-tetradecanoyl-sn-glycerol 3-phosphate | cytosol | 2.3.1.15 | PP_1520 or (PP_1912 and PP_0391) | -
myristoyl-1-acylglycerol-3-phosphate O-acyltransferase | H+ + Myristoyl-CoA + 1-tetradecanoyl-sn-glycerol 3-phosphate -> CoA + 1,2-ditetradecanoyl-sn-glycerol 3-phosphate | cytosol | 2.3.1.51 | PP_0058 and PP_1844 and PP_0923 | -
stearyl-ACP:[acyl-carrier-protein] transferase | CoA + H+ + Octodecanoyl-ACP <-> strcoa + ACP | cytosol | 2.3.1.3 | PP_1913 | -
stearoyl-1-acylglycerol-3-phosphate O-acyltransferase | H+ + strcoa + 1-octadecanoyl-sn-glycerol 3-phosphate -> CoA + 1,2-dioctadecanoyl-sn-glycerol 3-phosphate | cytosol | 2.3.1.51 | PP_0058 and PP_1844 and PP_0923 | -
13-methyl-tetra-decanoyl-ACP:[acyl-carrier-protein] transferase | CoA + 2 H+ + 13-methyl-tetra-decanoyl-ACP <-> fa3coa + ACP | cytosol | 2.3.1.0 | PP_1913 | -
isopentadecanoyl-glycerol-3-phosphate O-acyltransferase | Glycerol-3-phosphate + fa3coa -> CoA + 1-isopentadecanoyl-sn-glycerol 3-phosphate | cytosol | 2.3.1.15 | PP_1520 or (PP_1912 and PP_0391) | -
isopentadecanoyl-1-acylglycerol-3-phosphate O-acyltransferase | fa3coa + 1-isopentadecanoyl-sn-glycerol 3-phosphate -> CoA + H+ + 1,2-diisopentadecanoyl-sn-glycerol 3-phosphate | cytosol | 2.3.1.51 | PP_0058 and PP_1844 and PP_0923 | -
isopentadecanoyl-Diacylglycerol kinase | ATP + 1,2-Diisopentadecanoyl-sn-glycerol <-> ADP + 1,2-diisopentadecanoyl-sn-glycerol 3-phosphate | cytosol | 2.7.1.107 | PP_2973 and PP_1636 | -
isopentadecanoyl-phosphatidate cytidylyltransferase | CTP + 1,2-diisopentadecanoyl-sn-glycerol 3-phosphate <-> PPi + H+ + CDP-1,2-diisopentadecanoylglycerol | cytosol | 2.7.7.41 | PP_1596 | -
isopentadecanoyl-CDPdiacylglycerol:sn-glycerol-3-phosphate 3-phosphatidyltransferase | Glycerol-3-phosphate + CDP-1,2-diisopentadecanoylglycerol <-> CMP + Diisopentadecanoylphosphatidylglycerophosphate | cytosol | 2.7.8.5 | PP_4097 | -
isopentadecanoyl-Phosphatidylglycerophosphate phosphohydrolase | H2O + Diisopentadecanoylphosphatidylglycerophosphate -> Phosphate + H+ + Diisopentadecanoylphosphatidylglycerol | cytosol | 3.1.3.27 | PP_0520 | -
isopentadecanoyl-CDPdiacylglycerol-serine O-phosphatidyltransferase | L-Serine + CDP-1,2-diisopentadecanoylglycerol -> CMP + 2 H+ + Diisopentadecanoylphosphatidylserine | cytosol | 2.7.8.8 | PP_4677 and PP_3664 | -
isopentadecanoyl-phosphatidylserine decarboxylase | 2 H+ + Diisopentadecanoylphosphatidylserine <-> CO2 + Diisopentadecanoylphosphatidylethanolamine | cytosol | 4.1.1.65 | PP_4908 | -
2-methylbutanoyl-CoA:[acyl-carrier-protein] transferase | 2-Methylbutyryl-CoA + ACP <-> CoA + H+ + 2-methylbutyryl-ACP | cytosol | 2.3.1.0 | PP_1913 | -
4-methyl-3-oxo-hexanoyl-ACP:malonyl-[acyl-carrier-protein] C-acyltransferase (decarboxylating) | Malonyl-acyl-carrierprotein- + 2-methylbutyryl-ACP -> CO2 + ACP + 4-methyl-3-oxo-hexanoyl-ACP | cytosol | 2.3.1.0 | PP_4379 and PP_1916 and PP_3303 | -
2-methylpropionyl-CoA:[acyl-carrier-protein] transferase | Isobutyryl-CoA + ACP <-> CoA + H+ + isobutyryl-ACP | cytosol | 2.3.1.0 | PP_1913 | -
2-methylpropionyl-ACP:malonyl-[acyl-carrier-protein] C-acyltransferase (decarboxylating) | Malonyl-acyl-carrierprotein- + isobutyryl-ACP -> CO2 + ACP + 4-methyl-3-oxo-pentanoyl-ACP | cytosol | 2.3.1.0 | PP_4379 and PP_1916 and PP_3303 | -
14-methyl-hexa-decanoyl-ACP:[acyl-carrier-protein] transferase | CoA + 2 H+ + 14-methyl-hexa-decanoyl-ACP <-> fa12coa + ACP | cytosol | 2.3.1.0 | PP_1913 | -
anteisoheptadecanoyl-1-acylglycerol-3-phosphate O-acyltransferase | fa12coa + 1-anteisoheptadecanoyl-sn-glycerol 3-phosphate -> CoA + H+ + 1,2-dianteisoheptadecanoyl-sn-glycerol 3-phosphate | cytosol | 2.3.1.51 | PP_0058 and PP_1844 and PP_0923 | -
anteisoheptadecanoyl-Diacylglycerol kinase | ATP + 1,2-Dianteisoheptadecanoyl-sn-glycerol <-> ADP + 1,2-dianteisoheptadecanoyl-sn-glycerol 3-phosphate | cytosol | 2.7.1.107 | PP_2973 and PP_1636 | -
anteisoheptadecanoyl-phosphatidate cytidylyltransferase | CTP + 1,2-dianteisoheptadecanoyl-sn-glycerol 3-phosphate <-> PPi + H+ + CDP-1,2-dianteisoheptadecanoylglycerol | cytosol | 2.7.7.41 | PP_1596 | -
anteisoheptadecanoyl-CDPdiacylglycerol-serine O-phosphatidyltransferase | L-Serine + CDP-1,2-dianteisoheptadecanoylglycerol -> CMP + 2 H+ + Dianteisoheptadecanoylphosphatidylserine | cytosol | 2.7.8.8 | PP_4677 and PP_3664 | -
anteisoheptadecanoyl-phosphatidylserine decarboxylase | 2 H+ + Dianteisoheptadecanoylphosphatidylserine <-> CO2 + Dianteisoheptadecanoylphosphatidylethanolamine | cytosol | 4.1.1.65 | PP_4908 | -
anteisoheptadecanoyl-CDPdiacylglycerol:sn-glycerol-3-phosphate 3-phosphatidyltransferase | Glycerol-3-phosphate + CDP-1,2-dianteisoheptadecanoylglycerol <-> CMP + Dianteisoheptadecanoylphosphatidylglycerophosphate | cytosol | 2.7.8.5 | PP_4097 | -
anteisoheptadecanoyl-Phosphatidylglycerophosphate phosphohydrolase | H2O + Dianteisoheptadecanoylphosphatidylglycerophosphate -> Phosphate + H+ + Dianteisoheptadecanoylphosphatidylglycerol | cytosol | 3.1.3.27 | PP_0520 | -
anteisoheptadecanoyl-glycerol-3-phosphate O-acyltransferase | Glycerol-3-phosphate + fa12coa -> CoA + 1-anteisoheptadecanoyl-sn-glycerol 3-phosphate | cytosol | 2.3.1.15 | PP_1520 or (PP_1912 and PP_0391) | -
12-methyl-tetra-decanoyl-ACP:[acyl-carrier-protein] transferase | CoA + 2 H+ + 12-methyl-tetra-decanoyl-ACP <-> fa4coa + ACP | cytosol | 2.3.1.0 | PP_1913 | -
anteisopentadecanoyl-glycerol-3-phosphate O-acyltransferase | Glycerol-3-phosphate + fa4coa -> CoA + 1-anteisopentadecanoyl-sn-glycerol 3-phosphate | cytosol | 2.3.1.15 | PP_1520 or (PP_1912 and PP_0391) | -
anteisopentadecanoyl-1-acylglycerol-3-phosphate O-acyltransferase | fa4coa + 1-anteisopentadecanoyl-sn-glycerol 3-phosphate -> CoA + H+ + 1,2-dianteisopentadecanoyl-sn-glycerol 3-phosphate | cytosol | 2.3.1.51 | PP_0058 and PP_1844 and PP_0923 | -
anteisopentadecanoyl-phosphatidate cytidylyltransferase | CTP + 1,2-dianteisopentadecanoyl-sn-glycerol 3-phosphate <-> PPi + H+ + CDP-1,2-dianteisopentadecanoylglycerol | cytosol | 2.7.7.41 | PP_1596 | -
anteisopentadecanoyl-CDPdiacylglycerol-serine O-phosphatidyltransferase | L-Serine + CDP-1,2-dianteisopentadecanoylglycerol -> CMP + 2 H+ + Dianteisopentadecanoylphosphatidylserine | cytosol | 2.7.8.8 | PP_4677 and PP_3664 | -
anteisopentadecanoyl-phosphatidylserine decarboxylase | 2 H+ + Dianteisopentadecanoylphosphatidylserine <-> CO2 + Dianteisopentadecanoylphosphatidylethanolamine | cytosol | 4.1.1.65 | PP_4908 | -
anteisopentadecanoyl-CDPdiacylglycerol:sn-glycerol-3-phosphate 3-phosphatidyltransferase | Glycerol-3-phosphate + CDP-1,2-dianteisopentadecanoylglycerol <-> CMP + Dianteisopentadecanoylphosphatidylglycerophosphate | cytosol | 2.7.8.5 | PP_4097 | -
anteisopentadecanoyl-Phosphatidylglycerophosphate phosphohydrolase | H2O + Dianteisopentadecanoylphosphatidylglycerophosphate -> Phosphate + H+ + Dianteisopentadecanoylphosphatidylglycerol | cytosol | 3.1.3.27 | PP_0520 | -
anteisopentadecanoyl-Diacylglycerol kinase | ATP + 1,2-Dianteisopentadecanoyl-sn-glycerol <-> ADP + 1,2-dianteisopentadecanoyl-sn-glycerol 3-phosphate | cytosol | 2.7.1.107 | PP_2973 and PP_1636 | -
12-methyl-tridecanoyl-ACP:[acyl-carrier-protein] transferase | CoA + 2 H+ + 12-methyl-tridecanoyl-ACP <-> fa1coa + ACP | cytosol | 2.3.1.0 | PP_1913 | -
isotetradecanoyl-1-acylglycerol-3-phosphate O-acyltransferase | fa1coa + 1-isotetradecanoyl-sn-glycerol 3-phosphate -> CoA + H+ + 1,2-diisotetradecanoyl-sn-glycerol 3-phosphate | cytosol | 2.3.1.51 | PP_0058 and PP_1844 and PP_0923 | -
isotetradecanoyl-phosphatidate cytidylyltransferase | CTP + 1,2-diisotetradecanoyl-sn-glycerol 3-phosphate <-> PPi + H+ + CDP-1,2-diisotetradecanoylglycerol | cytosol | 2.7.7.41 | PP_1596 | -
isotetradecanoyl-CDPdiacylglycerol-serine O-phosphatidyltransferase | L-Serine + CDP-1,2-diisotetradecanoylglycerol -> CMP + 2 H+ + Diisotetradecanoylphosphatidylserine | cytosol | 2.7.8.8 | PP_4677 and PP_3664 | -
isotetradecanoyl-phosphatidylserine decarboxylase | 2 H+ + Diisotetradecanoylphosphatidylserine <-> CO2 + Diisotetradecanoylphosphatidylethanolamine | cytosol | 4.1.1.65 | PP_4908 | -
isotetradecanoyl-CDPdiacylglycerol:sn-glycerol-3-phosphate 3-phosphatidyltransferase | Glycerol-3-phosphate + CDP-1,2-diisotetradecanoylglycerol <-> CMP + Diisotetradecanoylphosphatidylglycerophosphate | cytosol | 2.7.8.5 | PP_4097 | -
isotetradecanoyl-Phosphatidylglycerophosphate phosphohydrolase | H2O + Diisotetradecanoylphosphatidylglycerophosphate -> Phosphate + H+ + Diisotetradecanoylphosphatidylglycerol | cytosol | 3.1.3.27 | PP_0520 | -
isotetradecanoyl-Diacylglycerol kinase | ATP + 1,2-Diisotetradecanoyl-sn-glycerol <-> ADP + 1,2-diisotetradecanoyl-sn-glycerol 3-phosphate | cytosol | 2.7.1.107 | PP_2973 and PP_1636 | -
isotetradecanoyl-glycerol-3-phosphate O-acyltransferase | Glycerol-3-phosphate + fa1coa -> CoA + 1-isotetradecanoyl-sn-glycerol 3-phosphate | cytosol | 2.3.1.15 | PP_1520 or (PP_1912 and PP_0391) | -
15-methyl-hexa-decanoyl-ACP:[acyl-carrier-protein] transferase | CoA + 2 H+ + 15-methyl-hexa-decanoyl-ACP <-> fa11coa + ACP | cytosol | 2.3.1.0 | PP_1913 | -
isoheptadecanoyl-glycerol-3-phosphate O-acyltransferase | Glycerol-3-phosphate + fa11coa -> CoA + 1-isoheptadecanoyl-sn-glycerol 3-phosphate | cytosol | 2.3.1.15 | PP_1520 or (PP_1912 and PP_0391) | -
isoheptadecanoyl-1-acylglycerol-3-phosphate O-acyltransferase | fa11coa + 1-isoheptadecanoyl-sn-glycerol 3-phosphate -> CoA + H+ + 1,2-diisoheptadecanoyl-sn-glycerol 3-phosphate | cytosol | 2.3.1.51 | PP_0058 and PP_1844 and PP_0923 | -
isoheptadecanoyl-Diacylglycerol kinase | ATP + 1,2-Diisoheptadecanoyl-sn-glycerol <-> ADP + 1,2-diisoheptadecanoyl-sn-glycerol 3-phosphate | cytosol | 2.7.1.107 | PP_2973 and PP_1636 | -
isoheptadecanoyl-phosphatidate cytidylyltransferase | CTP + 1,2-diisoheptadecanoyl-sn-glycerol 3-phosphate <-> PPi + H+ + CDP-1,2-diisoheptadecanoylglycerol | cytosol | 2.7.7.41 | PP_1596 | -
isoheptadecanoyl-CDPdiacylglycerol-serine O-phosphatidyltransferase | L-Serine + CDP-1,2-diisoheptadecanoylglycerol -> CMP + 2 H+ + Diisoheptadecanoylphosphatidylserine | cytosol | 2.7.8.8 | PP_4677 and PP_3664 | -
isoheptadecanoyl-phosphatidylserine decarboxylase | 2 H+ + Diisoheptadecanoylphosphatidylserine <-> CO2 + Diisoheptadecanoylphosphatidylethanolamine | cytosol | 4.1.1.65 | PP_4908 | -
isoheptadecanoyl-CDPdiacylglycerol:sn-glycerol-3-phosphate 3-phosphatidyltransferase | Glycerol-3-phosphate + CDP-1,2-diisoheptadecanoylglycerol <-> CMP + Diisoheptadecanoylphosphatidylglycerophosphate | cytosol | 2.7.8.5 | PP_4097 | -
isoheptadecanoyl-Phosphatidylglycerophosphate phosphohydrolase | H2O + Diisoheptadecanoylphosphatidylglycerophosphate -> Phosphate + H+ + Diisoheptadecanoylphosphatidylglycerol | cytosol | 3.1.3.27 | PP_0520 | -
3-methylbutanoyl-CoA:[acyl-carrier-protein] transferase | Isovaleryl-CoA + ACP <-> CoA + H+ + isovaleryl-ACP | cytosol | 2.3.1.0 | PP_1913 | -
3-methylbutanoyl-ACP:malonyl-[acyl-carrier-protein] C-acyltransferase (decarboxylating) | Malonyl-acyl-carrierprotein- + isovaleryl-ACP -> CO2 + ACP + 5-methyl-3-oxo-hexanoyl-ACP | cytosol | 2.3.1.0 | PP_4379 and PP_1916 and PP_3303 | -
5-methyl-3-oxo-hexanoyl-ACP:NADP+ oxidoreductase | NADPH + H+ + 5-methyl-3-oxo-hexanoyl-ACP <-> NADP + 5-methyl-3-hydroxy-hexanoyl-ACP | cytosol | 1.1.1.0 | PP_2540 and PP_1914 and PP_2783 and PP_2175 and PP_2503 and PP_0581 | -
5-methyl-3-hydroxy-hexanoyl-ACP hydro-lyase | 5-methyl-3-hydroxy-hexanoyl-ACP -> H2O + 5-methyl-trans-hex-2-enoyl-ACP | cytosol | 4.2.1.0 | - | -
5-methyl-trans-hex-2-enoyl-ACP:NADP+ oxidoreductase (A-specific) | NADPH + H+ + 5-methyl-trans-hex-2-enoyl-ACP -> NADP + 5-methyl-hexanoyl-ACP | cytosol | 1.3.1.0 | - | -
5-methyl-hexanoyl-ACP:malonyl-[acyl-carrier-protein] C-acyltransferase (decarboxylating) | Malonyl-acyl-carrierprotein- + 5-methyl-hexanoyl-ACP -> CO2 + ACP + 7-methyl-3-oxo-octanoyl-ACP | cytosol | 2.3.1.0 | PP_4379 and PP_1916 and PP_3303 | -
7-methyl-3-oxo-octanoyl-ACP:NADP+ oxidoreductase | NADPH + H+ + 7-methyl-3-oxo-octanoyl-ACP <-> NADP + 7-methyl-3-hydroxy-octanoyl-ACP | cytosol | 1.1.1.0 | PP_2540 and PP_1914 and PP_2783 and PP_2175 and PP_2503 and PP_0581 | -
7-methyl-3-hydroxy-octanoyl-ACP hydro-lyase | 7-methyl-3-hydroxy-octanoyl-ACP -> H2O + 7-methyl-trans-oct-2-enoyl-ACP | cytosol | 4.2.1.0 | - | -
7-methyl-trans-oct-2-enoyl-ACP:NADP+ oxidoreductase (A-specific) | NADPH + H+ + 7-methyl-trans-oct-2-enoyl-ACP -> NADP + 7-methyl-octanoyl-ACP | cytosol | 1.3.1.0 | - | -
7-methyl-octanoyl-ACP:malonyl-[acyl-carrier-protein] C-acyltransferase (decarboxylating) | Malonyl-acyl-carrierprotein- + 7-methyl-octanoyl-ACP -> CO2 + ACP + 9-methyl-3-oxo-decanoyl-ACP | cytosol | 2.3.1.0 | PP_4379 and PP_1916 and PP_3303 | -
9-methyl-3-oxo-decanoyl-ACP:NADP+ oxidoreductase | NADPH + H+ + 9-methyl-3-oxo-decanoyl-ACP <-> NADP + 9-methyl-3-hydroxy-decanoyl-ACP | cytosol | 1.1.1.0 | PP_2540 and PP_1914 and PP_2783 and PP_2175 and PP_2503 and PP_0581 | -
9-methyl-3-hydroxy-decanoyl-ACP hydro-lyase | 9-methyl-3-hydroxy-decanoyl-ACP -> H2O + 9-methyl-trans-dec-2-enoyl-ACP | cytosol | 4.2.1.0 | - | -
9-methyl-trans-dec-2-enoyl-ACP:NAD+ oxidoreductase (A-specific) | NADH + H+ + 9-methyl-trans-dec-2-enoyl-ACP -> NAD + 9-methyl-decanoyl-ACP | cytosol | 1.3.1.0 | - | -
9-methyl-decanoyl-ACP:malonyl-[acyl-carrier-protein] C-acyltransferase (decarboxylating) | Malonyl-acyl-carrierprotein- + 9-methyl-decanoyl-ACP -> CO2 + ACP + 11-methyl-3-oxo-dodecanoyl-ACP | cytosol | 2.3.1.0 | PP_4379 and PP_1916 and PP_3303 | -
11-methyl-3-oxo-dodecanoyl-ACP:NADP+ oxidoreductase | NADPH + H+ + 11-methyl-3-oxo-dodecanoyl-ACP <-> NADP + 11-methyl-3-hydroxy-dodecanoyl-ACP | cytosol | 1.1.1.0 | PP_2540 and PP_1914 and PP_2783 and PP_2175 and PP_2503 and PP_0581 | -
11-methyl-3-hydroxy-dodecanoyl-ACP hydro-lyase | 11-methyl-3-hydroxy-dodecanoyl-ACP -> H2O + 11-methyl-trans-dodec-2-enoyl-ACP | cytosol | 4.2.1.0 | - | -
11-methyl-trans-dodec-2-enoyl-ACP:NAD+ oxidoreductase (A-specific) | NADH + H+ + 11-methyl-trans-dodec-2-enoyl-ACP -> NAD + 11-methyl-dodecanoyl-ACP | cytosol | 1.3.1.0 | - | -
11-methyl-dodecanoyl-ACP:malonyl-[acyl-carrier-protein] C-acyltransferase (decarboxylating) | Malonyl-acyl-carrierprotein- + 11-methyl-dodecanoyl-ACP -> CO2 + ACP + 13-methyl-3-oxo-tetra-decanoyl-ACP | cytosol | 2.3.1.0 | PP_4379 and PP_1916 and PP_3303 | -
13-methyl-3-oxo-tetra-decanoyl-ACP:NADP+ oxidoreductase | NADPH + H+ + 13-methyl-3-oxo-tetra-decanoyl-ACP <-> NADP + 13-methyl-3-hydroxy-tetra-decanoyl-ACP | cytosol | 1.1.1.0 | PP_2540 and PP_1914 and PP_2783 and PP_2175 and PP_2503 and PP_0581 | -
13-methyl-3-hydroxy-tetra-decanoyl-ACP hydro-lyase | 13-methyl-3-hydroxy-tetra-decanoyl-ACP -> H2O + 13-methyl-trans-tetra-dec-2-enoyl-ACP | cytosol | 4.2.1.0 | - | -
13-methyl-trans-tetra-dec-2-enoyl-ACP:NAD+ oxidoreductase (A-specific) | NADH + H+ + 13-methyl-trans-tetra-dec-2-enoyl-ACP -> NAD + 13-methyl-tetra-decanoyl-ACP | cytosol | 1.3.1.0 | - | -
13-methyl-tetra-decanoyl-ACP:malonyl-[acyl-carrier-protein] C-acyltransferase (decarboxylating) | Malonyl-acyl-carrierprotein- + 13-methyl-tetra-decanoyl-ACP -> CO2 + ACP + 15-methyl-3-oxo-hexa-decanoyl-ACP | cytosol | 2.3.1.0 | PP_4379 and PP_1916 and PP_3303 | -
15-methyl-3-oxo-hexa-decanoyl-ACP:NADP+ oxidoreductase | NADPH + H+ + 15-methyl-3-oxo-hexa-decanoyl-ACP <-> NADP + 15-methyl-3-hydroxy-hexa-decanoyl-ACP | cytosol | 1.1.1.0 | PP_2540 and PP_1914 and PP_2783 and PP_2175 and PP_2503 and PP_0581 | -
15-methyl-3-hydroxy-hexa-decanoyl-ACP hydro-lyase | 15-methyl-3-hydroxy-hexa-decanoyl-ACP -> H2O + 15-methyl-trans-hexa-dec-2-enoyl-ACP | cytosol | 4.2.1.0 | - | -